iCN718 strain model 470.3354: Pyrimidine metabolism (De novo)
Organism: Acinetobacter baumannii strain 470.3354
8 reactions and 7 genes.

1. Aspartate carbamoyltransferase, EC 2.1.3.2
   L-Aspartate + Carbamoyl phosphate <=> N-Carbamoyl-L-aspartate + H+ + Phosphate  (cytosol)
   Genes: ABAYE2578

2. DHR_1
   N-Carbamoyl-L-aspartate <=> (S)-Dihydroorotate + H2O + H+  (cytosol)
   Genes: ABAYE0128

3. Dihydoorotic acid dehydrogenase (quinone8)
   (S)-Dihydroorotate + Ubiquinone-8 => Orotate C5H3N2O4 + Ubiquinol-8  (cytosol)
   Genes: ABAYE1278

4. Orotate phosphoribosyltransferase, EC 2.4.2.10
   Orotidine 5'-phosphate + Diphosphate <=> Orotate C5H3N2O4 + 5-Phospho-alpha-D-ribose 1-diphosphate  (cytosol)
   Genes: ABAYE0144

5. Dihydroorotic acid (menaquinone-8)
   (S)-Dihydroorotate + Menaquinone 8 => Menaquinol 8 + Orotate C5H3N2O4  (cytosol)
   Genes: ABAYE1278

6. Orotidine-5'-phosphate decarboxylase, EC 4.1.1.23
   H+ + Orotidine 5'-phosphate => CO2 + UMP C9H11N2O9P  (cytosol)
   Genes: ABAYE2058

7. Nucleoside-diphosphate kinase (ATP:UDP), EC 2.7.4.6
   ATP C10H12N5O13P3 + UDP C9H11N2O12P2 <=> ADP C10H12N5O10P2 + UTP C9H11N2O15P3  (cytosol)
   Genes: ABAYE3267

8. CTP synthase  NH3, EC 6.3.4.2
   ATP C10H12N5O13P3 + Ammonium + UTP C9H11N2O15P3 => ADP C10H12N5O10P2 + CTP C9H12N3O14P3 + 2 H+ + Phosphate  (cytosol)
   Genes: pyrG